One subsystem of AGORA2 uncultured Blautia sp ERR1022472, a genome-scale metabolic model of uncultured Blautia sp ERR1022472, version 2.01: 18 reactions and 15 genes.

1. L-aspartate oxidase, EC 1.4.3.16
   L-aspartate + H2O + O2 -> Hydrogen peroxide + Ammonium + Oxaloacetate  (cytosol)
   Genes: uncultured_Blautia_sp_ERR1022472.RAST.CDS.58 or uncultured_Blautia_sp_ERR1022472.RAST.CDS.3680

2. L-aspartate oxidase, EC 1.4.3.16
   L-aspartate + Fumarate -> H+ + Iminoaspartate + Succinate  (cytosol)

3. quinolinate synthase, EC 4.1.99.-
   Dihydroxyacetone phosphate + Iminoaspartate -> 2 H2O + phosphate + quinolinate(2-)  (cytosol)
   Genes: uncultured_Blautia_sp_ERR1022472.RAST.CDS.57

4. Nicotinate-Nucleotide Diphosphorylase (Carboxylating), EC 2.4.2.19
   2 H+ + 5-Phospho-alpha-D-ribose 1-diphosphate + quinolinate(2-) -> CO2 + Nicotinate D-ribonucleotide + Diphosphate  (cytosol)
   Genes: uncultured_Blautia_sp_ERR1022472.RAST.CDS.59

5. Nicotinate-Nucleotide Adenylyltransferase, EC 2.7.7.1, 2.7.7.18
   ATP + H+ + Nicotinate D-ribonucleotide -> Deamino-NAD+ + Diphosphate  (cytosol)
   Genes: uncultured_Blautia_sp_ERR1022472.RAST.CDS.2387

6. NAD synthase (nh3), EC 6.3.1.5, 6.3.5.1
   ATP + Deamino-NAD+ + Ammonium -> AMP + H+ + NAD+ + Diphosphate  (cytosol)
   Genes: uncultured_Blautia_sp_ERR1022472.RAST.CDS.3803

7. Nicotinate-nucleotide dimethylbenzimidazole phosphoribosyltransferase, EC 2.4.2.21
   5,6-Dimethylbenzimidazole + Nicotinate D-ribonucleotide -> N1-(5-Phospho-alpha-D-ribosyl)-5,6-dimethylbenzimidazole + H+ + Nicotinate  (cytosol)
   Genes: uncultured_Blautia_sp_ERR1022472.RAST.CDS.4040

8. nicotinic acid mononucleotide pyrophosphorylase, EC 6.3.4.21
   ATP + H2O + Nicotinate + 5-Phospho-alpha-D-ribose 1-diphosphate -> ADP + Nicotinate D-ribonucleotide + phosphate + Diphosphate  (cytosol)
   Genes: uncultured_Blautia_sp_ERR1022472.RAST.CDS.1290

9. Nicotinate D-Ribonucleotide Phosphohydrolase, EC 3.1.3.-, 3.1.3.5
   H2O + Nicotinate D-ribonucleotide -> Nicotinate D-ribonucleoside + phosphate  (cytosol)
   Genes: uncultured_Blautia_sp_ERR1022472.RAST.CDS.1659 or uncultured_Blautia_sp_ERR1022472.RAST.CDS.2316

10. nucleotide phosphatase, EC 2.4.2.1
   H+ + Nicotinate + alpha-D-Ribose 1-phosphate <-> Nicotinate D-ribonucleoside + phosphate  (cytosol)
   Genes: uncultured_Blautia_sp_ERR1022472.RAST.CDS.3496

11. Nicotinamide-D-Ribonucleotide Amidohydrolase, EC 3.5.1.42
   H2O + NMN <-> Ammonium + Nicotinate D-ribonucleotide  (cytosol)
   Genes: uncultured_Blautia_sp_ERR1022472.RAST.CDS.935

12. NAPRTase, EC 2.4.2.11
   H+ + Nicotinate + 5-Phospho-alpha-D-ribose 1-diphosphate -> Nicotinate D-ribonucleotide + Diphosphate  (cytosol)
   Genes: uncultured_Blautia_sp_ERR1022472.RAST.CDS.1290

13. L-aspartate oxidase, EC 1.4.3.16
   L-aspartate + O2 -> Hydrogen peroxide + H+ + Iminoaspartate  (cytosol)
   Genes: uncultured_Blautia_sp_ERR1022472.RAST.CDS.58 or uncultured_Blautia_sp_ERR1022472.RAST.CDS.3680

14. NAD Kinase, EC 2.7.1.23
   ATP + NAD+ -> ADP + H+ + NADP+  (cytosol)
   Genes: uncultured_Blautia_sp_ERR1022472.RAST.CDS.1355

15. NAD kinase (dTTP), EC 2.7.1.23
   dTTP + NAD+ -> dTDP + H+ + NADP+  (cytosol)
   Genes: uncultured_Blautia_sp_ERR1022472.RAST.CDS.1355

16. nicotinamide-nucleotide adenylyltransferase, EC 2.7.7.1, 2.7.7.18
   ATP + H+ + NMN -> NAD+ + Diphosphate  (cytosol)
   Genes: uncultured_Blautia_sp_ERR1022472.RAST.CDS.2387

17. Purine-Nucleoside Phosphorylase, EC 2.4.2.-, 2.4.2.1
   phosphate + N-Ribosylnicotinamide <-> H+ + Nicotinamide + alpha-D-Ribose 1-phosphate  (cytosol)
   Genes: uncultured_Blautia_sp_ERR1022472.RAST.CDS.3496

18. nicotinamidase, EC 3.5.1.19
   H2O + Nicotinamide -> Nicotinate + Ammonium  (cytosol)
   Genes: uncultured_Blautia_sp_ERR1022472.RAST.CDS.3919 or uncultured_Blautia_sp_ERR1022472.RAST.CDS.2476

Genes: uncultured_Blautia_sp_ERR1022472.RAST.CDS.58, uncultured_Blautia_sp_ERR1022472.RAST.CDS.3680, uncultured_Blautia_sp_ERR1022472.RAST.CDS.1355, uncultured_Blautia_sp_ERR1022472.RAST.CDS.3803, uncultured_Blautia_sp_ERR1022472.RAST.CDS.1290, uncultured_Blautia_sp_ERR1022472.RAST.CDS.2387, uncultured_Blautia_sp_ERR1022472.RAST.CDS.3919, uncultured_Blautia_sp_ERR1022472.RAST.CDS.2476, uncultured_Blautia_sp_ERR1022472.RAST.CDS.4040, uncultured_Blautia_sp_ERR1022472.RAST.CDS.59, uncultured_Blautia_sp_ERR1022472.RAST.CDS.3496, uncultured_Blautia_sp_ERR1022472.RAST.CDS.1659, uncultured_Blautia_sp_ERR1022472.RAST.CDS.2316, uncultured_Blautia_sp_ERR1022472.RAST.CDS.57, uncultured_Blautia_sp_ERR1022472.RAST.CDS.935

Subsystem: NAD metabolism